Nucleotide metabolism - Aptenodytes forsteri (emperor penguin)
KEGG pathway afor01232
Organism: Aptenodytes forsteri (emperor penguin) (Eukaryotes > Animals > Birds > other Neoaves)
The steps and any description are KEGG's general ones. This genome's genes are matched to them by orthology.
Only part of this genome's gene assignments is listed here.
Class: Pathway map

Deoxyribonucleotide biosynthesis, ADP/GDP/CDP/UDP => dATP/dGTP/dCTP/dUTP (module M00053, complete in this genome):
1. ADP => dADP. dADP + Thioredoxin disulfide + H2O <=> Thioredoxin + ADP (R02017, EC 1.17.4.1). Catalysed by ribonucleoside-diphosphate reductase subunit M1: RRM1 (103908490); ribonucleoside-diphosphate reductase subunit M2: RRM2 (103895882), RRM2B (103897160).
2. dADP <=> dATP. ATP + dADP <=> ADP + dATP (R01137, EC 2.7.4.6). Catalysed by nucleoside-diphosphate kinase: NME6 (103895286), NME3 (103898119), 103898273, 103899247, 103899278, NME7 (103907588); adenylate/nucleoside-diphosphate kinase: AK9 (103907064).
3. New starting compound: GDP => dGDP. dGDP + Thioredoxin disulfide + H2O <=> GDP + Thioredoxin (R02019, EC 1.17.4.1). Catalysed by ribonucleoside-diphosphate reductase subunit M1: RRM1; ribonucleoside-diphosphate reductase subunit M2: RRM2, RRM2B.
4. dGDP <=> dGTP. ATP + dGDP <=> ADP + dGTP (R01857, EC 2.7.4.6). Catalysed by nucleoside-diphosphate kinase: NME6, NME3, 103898273, 103899247, 103899278, NME7; adenylate/nucleoside-diphosphate kinase: AK9.
5. New starting compound: CDP => dCDP. dCDP + Thioredoxin disulfide + H2O <=> Thioredoxin + CDP (R02024, EC 1.17.4.1). Catalysed by ribonucleoside-diphosphate reductase subunit M1: RRM1; ribonucleoside-diphosphate reductase subunit M2: RRM2, RRM2B.
6. dCDP <=> dCTP. ATP + dCDP <=> ADP + dCTP (R02326, EC 2.7.4.6). Catalysed by nucleoside-diphosphate kinase: NME6, NME3, 103898273, 103899247, 103899278, NME7; adenylate/nucleoside-diphosphate kinase: AK9.
7. New starting compound: UDP <=> dUDP. dUDP + Thioredoxin disulfide + H2O <=> Thioredoxin + UDP (R02018, EC 1.17.4.1). Catalysed by ribonucleoside-diphosphate reductase subunit M1: RRM1; ribonucleoside-diphosphate reductase subunit M2: RRM2, RRM2B.
8. dUDP <=> dUTP. ATP + dUDP <=> ADP + dUTP (R02331, EC 2.7.4.6). Catalysed by nucleoside-diphosphate kinase: NME6, NME3, 103898273, 103899247, 103899278, NME7; adenylate/nucleoside-diphosphate kinase: AK9.

Adenine ribonucleotide degradation, AMP => Urate (module M00958, complete in this genome):
1. AMP => IMP. AMP + H2O <=> IMP + Ammonia (R00181, EC 3.5.4.6). Catalysed by AMP deaminase: AMPD1 (103893553), AMPD3 (103906769), AMPD2 (103908279).
2. IMP => Inosine. IMP + H2O <=> Inosine + Orthophosphate (R01126, EC 3.1.3.5). Catalysed by 5'-nucleotidase: 103893232, NT5C2 (103897710), NT5C (103899255), NT5C1A (103903625), NT5M (103904902), 103906704, 103908352; 5'-nucleotidase: NT5E (103901765).
3. From the substrate of step 1: AMP => Adenosine. AMP + H2O <=> Adenosine + Orthophosphate (R00183, EC 3.1.3.5). Catalysed by 5'-nucleotidase: 103893232, NT5C2, NT5C, NT5C1A, NT5M, 103906704, 103908352; 5'-nucleotidase: NT5E.
4. Adenosine => Inosine. Adenosine + H2O <=> Inosine + Ammonia (R01560, EC 3.5.4.4). Catalysed by adenosine deaminase: ADA (103901350); purine-nucleoside/S-methyl-5'-thioadenosine phosphorylase / adenosine deaminase: LACC1 (103897181); adenosine deaminase CECR1: ADA2 (103898650).
5. Inosine <=> Hypoxanthine. Inosine + Orthophosphate <=> Hypoxanthine + alpha-D-Ribose 1-phosphate (R01863, EC 2.4.2.1). Catalysed by purine-nucleoside phosphorylase: PNP (103908465); purine-nucleoside/S-methyl-5'-thioadenosine phosphorylase / adenosine deaminase: LACC1.
6. Hypoxanthine => Xanthine. Hypoxanthine + NAD+ + H2O <=> Xanthine + NADH + H+ (R01768, EC 1.17.1.4). Catalysed by xanthine dehydrogenase/oxidase: XDH (103904176). Alternatively: Hypoxanthine + Oxygen + H2O <=> Xanthine + Hydrogen peroxide (R01769, EC 1.17.3.2). Catalysed by xanthine dehydrogenase/oxidase: XDH.
7. Xanthine => Urate. Xanthine + NAD+ + H2O <=> Urate + NADH + H+ (R02103, EC 1.17.1.4). Catalysed by xanthine dehydrogenase/oxidase: XDH. Alternatively: Xanthine + H2O + Oxygen <=> Urate + Hydrogen peroxide (R02107, EC 1.17.3.2). Catalysed by xanthine dehydrogenase/oxidase: XDH.

Pyrimidine deoxyribonucleotide biosynthesis, UDP => dTTP (module M00938, complete in this genome):
1. UDP <=> dUDP. Reaction R02018 (RRM1, RRM2, RRM2B), as in step 7 of module M00053.
2. dUDP <=> dUTP. Reaction R02331 (NME6, NME3, 103898273, 103899247, 103899278, NME7, AK9), as in step 8 of module M00053.
3. dUTP => dUMP. dUTP + H2O <=> dUMP + Diphosphate (R02100, EC 3.6.1.23). Catalysed by dUTP diphosphatase: DUT (103896618).
4. dUMP => dTMP. dUMP + 5,10-Methylenetetrahydrofolate <=> Dihydrofolate + dTMP (R02101, EC 2.1.1.45). Catalysed by thymidylate synthase: TYMS (103904271).
5. dTMP => dTDP. ATP + dTMP <=> ADP + dTDP (R02094, EC 2.7.4.9). Catalysed by dTMP kinase: DTYMK (103903753).
6. dTDP <=> dTTP. ATP + dTDP <=> ADP + dTTP (R02093, EC 2.7.4.6). Catalysed by nucleoside-diphosphate kinase: NME6, NME3, 103898273, 103899247, 103899278, NME7; adenylate/nucleoside-diphosphate kinase: AK9.

Adenine ribonucleotide biosynthesis, IMP => ADP,ATP (module M00049, complete in this genome):
1. IMP => N6-(1,2-Dicarboxyethyl)-AMP. GTP + IMP + L-Aspartate <=> GDP + Orthophosphate + N6-(1,2-Dicarboxyethyl)-AMP (R01135, EC 6.3.4.4). Catalysed by adenylosuccinate synthase: ADSS2 (103896478), ADSS1 (103900335).
2. N6-(1,2-Dicarboxyethyl)-AMP => AMP. N6-(1,2-Dicarboxyethyl)-AMP <=> Fumarate + AMP (R01083, EC 4.3.2.2). Catalysed by adenylosuccinate lyase: ADSL (103907879).
3. AMP <=> ADP. ATP + AMP <=> 2 ADP (R00127, EC 2.7.4.3). Catalysed by adenylate kinase: AK4 (103898463), AK7 (103900309), AK2 (103903563), AK8 (103905386), AK5 (103905559); adenylate kinase: AK6 (103900356); adenylate/nucleoside-diphosphate kinase: AK9. Alternatively: Nucleoside triphosphate + AMP <=> NDP + ADP (R00333, EC 2.7.4.10). Catalysed by nucleoside-triphosphate--adenylate kinase: AK3 (103894801).
4. ADP <=> ATP. ATP + NDP <=> ADP + Nucleoside triphosphate (R00331, EC 2.7.4.6). Catalysed by nucleoside-diphosphate kinase: NME6, NME3, 103898273, 103899247, 103899278, NME7; adenylate/nucleoside-diphosphate kinase: AK9.

Guanine ribonucleotide biosynthesis, IMP => GDP,GTP (module M00050, complete in this genome):
1. IMP => Xanthosine 5'-phosphate. IMP + NAD+ + H2O <=> Xanthosine 5'-phosphate + NADH + H+ (R01130, EC 1.1.1.205). Catalysed by IMP dehydrogenase: IMPDH2 (103903336).
2. Xanthosine 5'-phosphate => GMP. ATP + Xanthosine 5'-phosphate + Ammonia <=> AMP + Diphosphate + GMP (R01230, EC 6.3.5.2). Catalysed by GMP synthase (glutamine-hydrolysing): GMPS (103899108). Alternatively: ATP + Xanthosine 5'-phosphate + L-Glutamine + H2O <=> AMP + Diphosphate + GMP + L-Glutamate (R01231, EC 6.3.5.2). Catalysed by GMP synthase (glutamine-hydrolysing): GMPS.
3. GMP <=> GDP. ATP + GMP <=> ADP + GDP (R00332, EC 2.7.4.8). Catalysed by guanylate kinase: GUK1 (103896171).
4. GDP <=> GTP. ATP + GDP <=> ADP + GTP (R00330, EC 2.7.4.6). Catalysed by nucleoside-diphosphate kinase: NME6, NME3, 103898273, 103899247, 103899278, NME7; adenylate/nucleoside-diphosphate kinase: AK9.

Pyrimidine ribonucleotide biosynthesis, UMP => UDP/UTP,CDP/CTP (module M00052, complete in this genome):
1. UMP <=> UDP. ATP + UMP <=> ADP + UDP (R00158, EC 2.7.4.14). Catalysed by UMP-CMP kinase: CMPK1 (103905725); UMP-CMP kinase 2, mitochondrial: CMPK2 (103895892).
2. UDP <=> UTP. ATP + UDP <=> ADP + UTP (R00156, EC 2.7.4.6). Catalysed by nucleoside-diphosphate kinase: NME6, NME3, 103898273, 103899247, 103899278, NME7; adenylate/nucleoside-diphosphate kinase: AK9.
3. UTP => CTP. ATP + UTP + Ammonia <=> ADP + Orthophosphate + CTP (R00571, EC 6.3.4.2). Catalysed by CTP synthase: CTPS2 (103896945), CTPS1 (103905083). Alternatively: ATP + UTP + L-Glutamine + H2O <=> ADP + Orthophosphate + CTP + L-Glutamate (R00573, EC 6.3.4.2). Catalysed by CTP synthase: CTPS2, CTPS1.
4. CTP <=> CDP. ATP + CDP <=> ADP + CTP (R00570, EC 2.7.4.6). Catalysed by nucleoside-diphosphate kinase: NME6, NME3, 103898273, 103899247, 103899278, NME7; adenylate/nucleoside-diphosphate kinase: AK9.

Guanine ribonucleotide degradation, GMP => Urate (module M00959, complete in this genome):
1. GMP => Guanosine. GMP + H2O <=> Guanosine + Orthophosphate (R01227, EC 3.1.3.5). Catalysed by 5'-nucleotidase: 103893232, NT5C2, NT5C, NT5C1A, NT5M, 103906704, 103908352; 5'-nucleotidase: NT5E.
2. Guanosine <=> Guanine. Guanosine + Orthophosphate <=> Guanine + alpha-D-Ribose 1-phosphate (R02147, EC 2.4.2.1). Catalysed by purine-nucleoside phosphorylase: PNP; purine-nucleoside/S-methyl-5'-thioadenosine phosphorylase / adenosine deaminase: LACC1.
3. Guanine => Xanthine. Guanine + H2O <=> Xanthine + Ammonia (R01676, EC 3.5.4.3). Catalysed by guanine deaminase: GDA (103903956).
4. Xanthine => Urate. Reaction R02103 (XDH), as in step 7 of module M00958. Alternatively: Reaction R02107 (XDH), as in step 7 of module M00958.

Further reactions:
- ADP => AMP. ADP + H2O <=> AMP + Orthophosphate (R00122, EC 3.6.1.5). Catalysed by apyrase: ENTPD1 (103897679), ENTPD8 (103902394), 103902413, 103902414, ENTPD3 (103902503).
- Adenine <=> AMP. AMP + Diphosphate <=> Adenine + 5-Phospho-alpha-D-ribose 1-diphosphate (R00190, EC 2.4.2.7). Catalysed by adenine phosphoribosyltransferase: APRT (103893837).
- Hypoxanthine => IMP. IMP + Diphosphate <=> Hypoxanthine + 5-Phospho-alpha-D-ribose 1-diphosphate (R01132, EC 2.4.2.8). Catalysed by hypoxanthine phosphoribosyltransferase: 103897317, HPRT1 (103905853).
- GDP => GMP. GDP + H2O <=> GMP + Orthophosphate (R00328, EC 3.6.1.5, 3.6.1.6). Catalysed by apyrase: ENTPD1, ENTPD8, 103902413, 103902414, ENTPD3; ectonucleoside triphosphate diphosphohydrolase 5/6: ENTPD6 (103893478), ENTPD5 (103900106); soluble calcium-activated nucleotidase 1: CANT1 (103896887); ectonucleoside triphosphate diphosphohydrolase 4: ENTPD4 (103893808).
- GMP => IMP. IMP + Ammonia + NADP+ <=> GMP + NADPH + H+ (R01134, EC 1.7.1.7). Catalysed by GMP reductase: GMPR (103894350).
- Deoxyguanosine => dGMP. ATP + Deoxyguanosine <=> ADP + dGMP (R01967, EC 2.7.1.113). Catalysed by deoxycitidine/deoxyadenosine/deoxyguanosine kinase: 103904400, DCK (103906883); deoxyguanosine kinase: DGUOK (103894432).
- dGMP => Deoxyguanosine. dGMP + H2O <=> Deoxyguanosine + Orthophosphate (R01968, EC 3.1.3.5, 3.1.3.89). Catalysed by 5'-nucleotidase: 103893232, NT5C2, NT5C, NT5C1A, NT5M, 103906704, 103908352; 5'-deoxynucleotidase: HDDC2 (103907021); 5'-nucleotidase: NT5E.
- Deoxyguanosine <=> Guanine. Deoxyguanosine + Orthophosphate <=> Guanine + 2-Deoxy-D-ribose 1-phosphate (R01969, EC 2.4.2.1). Catalysed by purine-nucleoside phosphorylase: PNP.
- Guanine => GMP. GMP + Diphosphate <=> Guanine + 5-Phospho-alpha-D-ribose 1-diphosphate (R01229, EC 2.4.2.8). Catalysed by hypoxanthine phosphoribosyltransferase: 103897317, HPRT1.
- dGMP <=> dGDP. ATP + dGMP <=> ADP + dGDP (R02090, EC 2.7.4.8). Catalysed by guanylate kinase: GUK1.
- CDP => CMP. CDP + H2O <=> CMP + Orthophosphate (R00514, EC 3.6.1.5). Catalysed by apyrase: ENTPD1, ENTPD8, 103902413, 103902414, ENTPD3.
- UMP => Uridine. UMP + H2O <=> Uridine + Orthophosphate (R00963, EC 3.1.3.5). Catalysed by 5'-nucleotidase: 103893232, NT5C2, NT5C, NT5C1A, NT5M, 103906704, 103908352; 5'-nucleotidase: NT5E.
- Uridine => UMP. ATP + Uridine <=> ADP + UMP (R00964, EC 2.7.1.48). Catalysed by uridine kinase: UCK2 (103894006), UCKL1 (103894485), 103901423, UCK1 (103905381).
- Uridine => UMP. GTP + Uridine <=> GDP + UMP (R00968, EC 2.7.1.48). Catalysed by uridine kinase: UCK2, UCKL1, 103901423, UCK1.
- Uridine <=> Uracil. Uridine + Orthophosphate <=> Uracil + alpha-D-Ribose 1-phosphate (R01876, EC 2.4.2.3). Catalysed by uridine phosphorylase: UPP2 (103893890), UPP1 (103898438).
- CMP => Cytidine. CMP + H2O <=> Cytidine + Orthophosphate (R00511, EC 3.1.3.5, 3.1.3.91). Catalysed by 5'-nucleotidase: 103893232, NT5C2, NT5C, NT5C1A, NT5M, 103906704, 103908352; 5'-nucleotidase: NT5E; 7-methylguanosine nucleotidase: NT5C3A (103894147), NT5C3B (103902167).
- Cytidine => CMP. ATP + Cytidine <=> ADP + CMP (R00513, EC 2.7.1.48). Catalysed by uridine kinase: UCK2, UCKL1, 103901423, UCK1.
- CMP <=> CDP. ATP + CMP <=> ADP + CDP (R00512, EC 2.7.4.14). Catalysed by UMP-CMP kinase: CMPK1; UMP-CMP kinase 2, mitochondrial: CMPK2.
- Cytidine => CMP. GTP + Cytidine <=> GDP + CMP (R00517, EC 2.7.1.48). Catalysed by uridine kinase: UCK2, UCKL1, 103901423, UCK1.
- dCMP => dUMP. dCMP + H2O <=> dUMP + Ammonia (R01663, EC 3.5.4.12). Catalysed by dCMP deaminase: DCTD (103897413).
- dUMP => dUDP. ATP + dUMP <=> ADP + dUDP (R02098, EC 2.7.4.9). Catalysed by dTMP kinase: DTYMK.
- dUMP => Deoxyuridine. dUMP + H2O <=> Deoxyuridine + Orthophosphate (R02102, EC 3.1.3.5, 3.1.3.89). Catalysed by 5'-nucleotidase: 103893232, NT5C2, NT5C, NT5C1A, NT5M, 103906704, 103908352; 5'-deoxynucleotidase: HDDC2; 5'-nucleotidase: NT5E.
- Deoxyuridine => dUMP. ATP + Deoxyuridine <=> ADP + dUMP (R02099, EC 2.7.1.21). Catalysed by thymidine kinase: TK1 (103899052), TK2 (103901892).
- dCMP => Deoxycytidine. dCMP + H2O <=> Deoxycytidine + Orthophosphate (R01664, EC 3.1.3.5, 3.1.3.89). Catalysed by 5'-nucleotidase: 103893232, NT5C2, NT5C, NT5C1A, NT5M, 103906704, 103908352; 5'-deoxynucleotidase: HDDC2; 5'-nucleotidase: NT5E.
- Deoxycytidine => dCMP. ATP + Deoxycytidine <=> ADP + dCMP (R01666, EC 2.7.1.74). Catalysed by deoxycitidine/deoxyadenosine/deoxyguanosine kinase: 103904400, DCK.
- dCMP <=> dCDP. ATP + dCMP <=> ADP + dCDP (R01665, EC 2.7.4.14). Catalysed by UMP-CMP kinase: CMPK1; UMP-CMP kinase 2, mitochondrial: CMPK2.
- dTMP => Thymidine. dTMP + H2O <=> Thymidine + Orthophosphate (R01569, EC 3.1.3.5, 3.1.3.89). Catalysed by 5'-nucleotidase: 103893232, NT5C2, NT5C, NT5C1A, NT5M, 103906704, 103908352; 5'-deoxynucleotidase: HDDC2; 5'-nucleotidase: NT5E.
- Thymidine => dTMP. ATP + Thymidine <=> ADP + dTMP (R01567, EC 2.7.1.21). Catalysed by thymidine kinase: TK1, TK2.
- dTDP => dTMP. dTDP + H2O <=> dTMP + Orthophosphate (R02092, EC 3.6.1.5). Catalysed by apyrase: ENTPD1, ENTPD8, 103902413, 103902414, ENTPD3.
- dTTP => dTDP. dTTP + H2O <=> dTDP + Orthophosphate (R02095, EC 3.6.1.5). Catalysed by apyrase: ENTPD1, ENTPD8, 103902413, 103902414, ENTPD3.
- dTTP => dTMP. dTTP + H2O <=> dTMP + Diphosphate (R11323, EC 3.6.1.9, 3.6.1.-). Catalysed by ectonucleotide pyrophosphatase/phosphodiesterase family member 1/3: ENPP1 (103900755), ENPP3 (103900814); putative bifunctional nucleoside triphosphate pyrophosphatase / methyltransferase: ASMTL (103900636).
- Adenosine <=> AMP. ATP + Adenosine <=> ADP + AMP (R00185, EC 2.7.1.20). Catalysed by adenosine kinase: ADK (103897590).
- Adenosine <=> Adenine. Adenosine + Orthophosphate <=> Adenine + alpha-D-Ribose 1-phosphate (R01561, EC 2.4.2.1). Catalysed by purine-nucleoside phosphorylase: PNP; purine-nucleoside/S-methyl-5'-thioadenosine phosphorylase / adenosine deaminase: LACC1.
- Xanthine => Xanthosine 5'-phosphate. Xanthosine 5'-phosphate + Diphosphate <=> Xanthine + 5-Phospho-alpha-D-ribose 1-diphosphate (R02142, EC 2.4.2.8). Catalysed by hypoxanthine phosphoribosyltransferase: 103897317, HPRT1.
- Xanthosine 5'-phosphate => Xanthosine. Xanthosine 5'-phosphate + H2O <=> Xanthosine + Orthophosphate (R02719, EC 3.1.3.5). Catalysed by 5'-nucleotidase: 103893232, NT5C2, NT5C, NT5C1A, NT5M, 103906704, 103908352; 5'-nucleotidase: NT5E.
- Xanthosine <=> Xanthine. Xanthosine + Orthophosphate <=> Xanthine + alpha-D-Ribose 1-phosphate (R02297, EC 2.4.2.1). Catalysed by purine-nucleoside phosphorylase: PNP.
- ATP => ADP. ATP + H2O <=> ADP + Orthophosphate (R00086, EC 3.6.1.15, 3.6.1.5, 3.6.1.-). Catalysed by adenosinetriphosphatase: ENTPD2 (103908285); apyrase: ENTPD1, ENTPD8, 103902413, 103902414, ENTPD3; nucleoside-triphosphatase: NTPCR (103901022).
- ATP => AMP. ATP + H2O <=> AMP + Diphosphate (R00087, EC 3.6.1.9). Catalysed by ectonucleotide pyrophosphatase/phosphodiesterase family member 1/3: ENPP1, ENPP3.
- GTP => GDP. GTP + H2O <=> GDP + Orthophosphate (R00335, EC 3.6.1.5). Catalysed by apyrase: ENTPD1, ENTPD8, 103902413, 103902414, ENTPD3.
- GTP => GMP. GTP + H2O <=> GMP + Diphosphate (R00426, EC 3.6.1.9). Catalysed by ectonucleotide pyrophosphatase/phosphodiesterase family member 1/3: ENPP1, ENPP3.
- UTP => UDP. UTP + H2O <=> UDP + Orthophosphate (R00159, EC 3.6.1.5). Catalysed by apyrase: ENTPD1, ENTPD8, 103902413, 103902414, ENTPD3.
- UTP => UMP. UTP + H2O <=> UMP + Diphosphate (R00662, EC 3.6.1.9, 3.6.1.-). Catalysed by ectonucleotide pyrophosphatase/phosphodiesterase family member 1/3: ENPP1, ENPP3; putative bifunctional nucleoside triphosphate pyrophosphatase / methyltransferase: ASMTL.
- CTP => CMP. CTP + H2O <=> CMP + Diphosphate (R00515, EC 3.6.1.9, 3.6.1.-). Catalysed by ectonucleotide pyrophosphatase/phosphodiesterase family member 1/3: ENPP1, ENPP3; putative bifunctional nucleoside triphosphate pyrophosphatase / methyltransferase: ASMTL.
- CTP => CDP. CTP + H2O <=> CDP + Orthophosphate (R00569, EC 3.6.1.5). Catalysed by apyrase: ENTPD1, ENTPD8, 103902413, 103902414, ENTPD3.
- XTP => Xanthosine 5'-phosphate. XTP + H2O <=> Xanthosine 5'-phosphate + Diphosphate (R02720, EC 3.6.1.66). Catalysed by XTP/dITP diphosphohydrolase: ITPA (103894017).
- dIDP <=> dITP. ATP + dIDP <=> ADP + dITP (R03530, EC 2.7.4.6). Catalysed by nucleoside-diphosphate kinase: NME6, NME3, 103898273, 103899247, 103899278, NME7; adenylate/nucleoside-diphosphate kinase: AK9.
- dITP => 2'-Deoxyinosine 5'-phosphate. dITP + H2O <=> 2'-Deoxyinosine 5'-phosphate + Diphosphate (R03531, EC 3.6.1.66). Catalysed by XTP/dITP diphosphohydrolase: ITPA.
- 2'-Deoxyinosine 5'-phosphate => Deoxyinosine. 2'-Deoxyinosine 5'-phosphate + H2O <=> Deoxyinosine + Orthophosphate (R12958, EC 3.1.3.5, 3.1.3.89). Catalysed by 5'-nucleotidase: 103893232, NT5C2, NT5C, NT5C1A, NT5M, 103906704, 103908352; 5'-deoxynucleotidase: HDDC2; 5'-nucleotidase: NT5E.
- Deoxyinosine <=> Hypoxanthine. Deoxyinosine + Orthophosphate <=> Hypoxanthine + 2-Deoxy-D-ribose 1-phosphate (R02748, EC 2.4.2.1). Catalysed by purine-nucleoside phosphorylase: PNP.
- ITP => IDP. ITP + H2O <=> IDP + Orthophosphate (R00719, EC 3.6.1.5). Catalysed by apyrase: ENTPD1, ENTPD8, 103902413, 103902414, ENTPD3.
- IDP <=> ITP. ATP + IDP <=> ADP + ITP (R00722, EC 2.7.4.6). Catalysed by nucleoside-diphosphate kinase: NME6, NME3, 103898273, 103899247, 103899278, NME7; adenylate/nucleoside-diphosphate kinase: AK9.
- IDP => IMP. IDP + H2O <=> IMP + Orthophosphate (R00961, EC 3.6.1.5, 3.6.1.6). Catalysed by apyrase: ENTPD1, ENTPD8, 103902413, 103902414, ENTPD3; ectonucleoside triphosphate diphosphohydrolase 5/6: ENTPD6, ENTPD5; soluble calcium-activated nucleotidase 1: CANT1; ectonucleoside triphosphate diphosphohydrolase 4: ENTPD4.
- dAMP <=> dADP. ATP + dAMP <=> ADP + dADP (R01547, EC 2.7.4.3). Catalysed by adenylate kinase: AK4, AK7, AK2, AK8, AK5; adenylate kinase: AK6; adenylate/nucleoside-diphosphate kinase: AK9.
- dAMP => Deoxyadenosine. dAMP + H2O <=> Deoxyadenosine + Orthophosphate (R02088, EC 3.1.3.5, 3.1.3.89). Catalysed by 5'-nucleotidase: 103893232, NT5C2, NT5C, NT5C1A, NT5M, 103906704, 103908352; 5'-deoxynucleotidase: HDDC2; 5'-nucleotidase: NT5E.
- Deoxyadenosine => dAMP. ATP + Deoxyadenosine <=> ADP + dAMP (R02089, EC 2.7.1.76). Catalysed by deoxycitidine/deoxyadenosine/deoxyguanosine kinase: 103904400, DCK.
- Deoxyadenosine => Deoxyinosine. Deoxyadenosine + H2O <=> Deoxyinosine + Ammonia (R02556, EC 3.5.4.4). Catalysed by adenosine deaminase: ADA; adenosine deaminase CECR1: ADA2.
- Deoxyadenosine <=> Adenine. Deoxyadenosine + Orthophosphate <=> Adenine + 2-Deoxy-D-ribose 1-phosphate (R02557, EC 2.4.2.1). Catalysed by purine-nucleoside phosphorylase: PNP.

Modules complete in this genome:
- Adenine ribonucleotide biosynthesis, IMP => ADP,ATP (M00049)
- Guanine ribonucleotide biosynthesis, IMP => GDP,GTP (M00050)
- Pyrimidine ribonucleotide biosynthesis, UMP => UDP/UTP,CDP/CTP (M00052)
- Deoxyribonucleotide biosynthesis, ADP/GDP/CDP/UDP => dATP/dGTP/dCTP/dUTP (M00053)
- Pyrimidine deoxyribonucleotide biosynthesis, UDP => dTTP (M00938)
- Guanine ribonucleotide degradation, GMP => Urate (M00959)
- Adenine ribonucleotide degradation, AMP => Urate (M00958)
